# Biosynthesis of secondary metabolites - Janthinobacterium lividum (part 3 of 3)
KEGG pathway jlv01110
Organism: Janthinobacterium lividum (Prokaryotes > Bacteria > Betaproteobacteria > Janthinobacterium)
Genes are placed on KEGG's reference pathway by orthology. The organism may not use every step.

Further reactions:
  Phosphatidylcholine <=> Phosphatidate. Phosphatidylcholine + H2O <=> Phosphatidate + Choline (R01310, EC 3.1.4.4). Catalysed by phospholipase D1/2: G3257_14190.
  Phosphatidate <=> 1-Acyl-sn-glycerol 3-phosphate. Phosphatidate + CoA <=> 1-Acyl-sn-glycerol 3-phosphate + Acyl-CoA (R02241, EC 2.3.1.51). Catalysed by 1-acyl-sn-glycerol-3-phosphate acyltransferase: G3257_25550, G3257_25620.
  Phosphatidylcholine <=> 1,2-Diacyl-sn-glycerol. Phosphatidylcholine + H2O <=> 1,2-Diacyl-sn-glycerol + Choline phosphate (R01312, EC 3.1.4.3). Catalysed by phospholipase C: G3257_07425.
  1,2-Diacyl-sn-glycerol <=> Phosphatidate. ATP + 1,2-Diacyl-sn-glycerol <=> ADP + Phosphatidate (R02240, EC 2.7.1.107). Catalysed by diacylglycerol kinase (ATP): G3257_24045.
  Phosphatidylcholine <=> (9Z,12Z,15Z)-Octadecatrienoic acid. Phosphatidylcholine + H2O <=> 1-Acyl-sn-glycero-3-phosphocholine + (9Z,12Z,15Z)-Octadecatrienoic acid (R07859, EC 3.1.1.4). Catalysed by phospholipase A1/A2: G3257_16400.
  Phosphatidylcholine <=> (9Z,12Z,15Z)-Octadecatrienoic acid. Phosphatidylcholine + H2O <=> 2-Acyl-sn-glycero-3-phosphocholine + (9Z,12Z,15Z)-Octadecatrienoic acid (R07860, EC 3.1.1.32). Catalysed by phospholipase A1/A2: G3257_16400.
  Phosphatidylethanolamine <=> 1,2-Diacyl-sn-glycerol. Phosphatidylethanolamine + H2O <=> 1,2-Diacyl-sn-glycerol + Ethanolamine phosphate (R02052, EC 3.1.4.3). Catalysed by phospholipase C: G3257_07425.
  ADP <=> ATP. ATP + NDP <=> ADP + Nucleoside triphosphate (R00331, EC 2.7.4.6). Catalysed by nucleoside-diphosphate kinase: ndk (G3257_21975).
  L-Glutamate 5-semialdehyde <=> L-Glutamyl 5-phosphate. L-Glutamate 5-semialdehyde + Orthophosphate + NADP+ <=> L-Glutamyl 5-phosphate + NADPH + H+ (R03313, EC 1.2.1.41). Catalysed by glutamate-5-semialdehyde dehydrogenase: G3257_27465.
  N-Acetyl-L-glutamate 5-semialdehyde <=> N-Acetyl-L-glutamate 5-phosphate. N-Acetyl-L-glutamate 5-semialdehyde + Orthophosphate + NADP+ <=> N-Acetyl-L-glutamate 5-phosphate + NADPH + H+ (R03443, EC 1.2.1.38). Catalysed by N-acetyl-gamma-glutamyl-phosphate reductase: G3257_05095.
  S-Adenosylmethioninamine + Putrescine <=> Spermidine. S-Adenosylmethioninamine + Putrescine <=> 5'-Methylthioadenosine + Spermidine (R01920, EC 2.5.1.16). Catalysed by spermidine synthase: G3257_01615, G3257_12375.
  sn-Glycerol 3-phosphate <=> Glycerone phosphate. sn-Glycerol 3-phosphate + NAD+ <=> Glycerone phosphate + NADH + H+ (R00842, EC 1.1.1.94). Catalysed by glycerol-3-phosphate dehydrogenase (NAD(P)+): G3257_02485.
  sn-Glycerol 3-phosphate <=> Glycerone phosphate. sn-Glycerol 3-phosphate + NADP+ <=> Glycerone phosphate + NADPH + H+ (R00844, EC 1.1.1.94). Catalysed by glycerol-3-phosphate dehydrogenase (NAD(P)+): G3257_02485.
  sn-Glycerol 3-phosphate <=> Glycerone phosphate. sn-Glycerol 3-phosphate + FAD <=> Glycerone phosphate + FADH2 (R00848, EC 1.1.5.3). Catalysed by glycerol-3-phosphate dehydrogenase: G3257_10610, glpD (G3257_18945), glpD (G3257_20110).
  sn-Glycerol 3-phosphate <=> 1-Acyl-sn-glycerol 3-phosphate. Acyl phosphate + sn-Glycerol 3-phosphate <=> 1-Acyl-sn-glycerol 3-phosphate + Orthophosphate (R12241, EC 2.3.1.275). Catalysed by acyl phosphate:glycerol-3-phosphate acyltransferase: plsY (G3257_25215).
  D-Ribulose 5-phosphate <=> D-Xylulose 5-phosphate (R01529, EC 5.1.3.1). Catalysed by ribulose-phosphate 3-epimerase: rpe (G3257_04640).
  2-Polyprenyl-6-methoxyphenol <=> 2-Polyprenyl-6-methoxy-1,4-benzoquinone. 2-Polyprenyl-6-methoxyphenol + Oxygen <=> 2-Polyprenyl-6-methoxy-1,4-benzoquinone + H2O (R08773, EC 1.14.13.-). Catalysed by 2-octaprenyl-6-methoxyphenol hydroxylase: G3257_27655.
  2-Polyprenyl-6-methoxy-1,4-benzoquinone <=> 2-Polyprenyl-3-methyl-6-methoxy-1,4-benzoquinone. 2-Polyprenyl-6-methoxy-1,4-benzoquinone + S-Adenosyl-L-methionine <=> 2-Polyprenyl-3-methyl-6-methoxy-1,4-benzoquinone + S-Adenosyl-L-homocysteine (R08774). Catalysed by demethylmenaquinone methyltransferase / 2-methoxy-6-polyprenyl-1,4-benzoquinol methylase: ubiE.
  2-Polyprenyl-3-methyl-6-methoxy-1,4-benzoquinone <=> 2-Polyprenyl-3-methyl-5-hydroxy-6-methoxy-1,4-benzoquinone. 2-Polyprenyl-3-methyl-6-methoxy-1,4-benzoquinone + Reduced acceptor + Oxygen <=> 2-Polyprenyl-3-methyl-5-hydroxy-6-methoxy-1,4-benzoquinone + Acceptor + H2O (R08775, EC 1.14.13.-). Catalysed by 3-demethoxyubiquinol 3-hydroxylase: coq7.
  D-Fructose 6-phosphate <=> D-Fructose 1,6-bisphosphate. ATP + D-Fructose 6-phosphate <=> ADP + D-Fructose 1,6-bisphosphate (R00756, EC 2.7.1.11). Catalysed by ATP-dependent phosphofructokinase / diphosphate-dependent phosphofructokinase: G3257_27000.
  D-Fructose 1,6-bisphosphate <=> Glycerone phosphate + D-Glyceraldehyde 3-phosphate (R01068, EC 4.1.2.13). Catalysed by fructose-bisphosphate aldolase, class II: G3257_26860.
  D-Glyceraldehyde 3-phosphate <=> Glycerone phosphate (R01015, EC 5.3.1.1). Catalysed by triosephosphate isomerase (TIM): G3257_21380.
  D-Glyceraldehyde 3-phosphate <=> 3-Phospho-D-glyceroyl phosphate. D-Glyceraldehyde 3-phosphate + Orthophosphate + NAD+ <=> 3-Phospho-D-glyceroyl phosphate + NADH + H+ (R01061, EC 1.2.1.12). Catalysed by glyceraldehyde 3-phosphate dehydrogenase (phosphorylating): gap (G3257_06645), gap (G3257_17360).
  D-Glyceraldehyde 3-phosphate + D-Fructose 6-phosphate <=> D-Erythrose 4-phosphate + D-Xylulose 5-phosphate. D-Fructose 6-phosphate + D-Glyceraldehyde 3-phosphate <=> D-Erythrose 4-phosphate + D-Xylulose 5-phosphate (R01067, EC 2.2.1.1). Catalysed by transketolase: tkt (G3257_06640), G3257_27380, G3257_27385.
  D-Glyceraldehyde 3-phosphate + Sedoheptulose 7-phosphate <=> D-Xylulose 5-phosphate + D-Ribose 5-phosphate. Sedoheptulose 7-phosphate + D-Glyceraldehyde 3-phosphate <=> D-Ribose 5-phosphate + D-Xylulose 5-phosphate (R01641, EC 2.2.1.1). Catalysed by transketolase: tkt, G3257_27380, G3257_27385.
  D-Ribose 5-phosphate <=> 5-Phospho-alpha-D-ribose 1-diphosphate. ATP + D-Ribose 5-phosphate <=> AMP + 5-Phospho-alpha-D-ribose 1-diphosphate (R01049, EC 2.7.6.1). Catalysed by ribose-phosphate pyrophosphokinase: G3257_03405.
  D-Ribose 5-phosphate <=> D-Ribulose 5-phosphate (R01056, EC 5.3.1.6). Catalysed by ribose 5-phosphate isomerase A: rpiA (G3257_23210).
  D-Glyceraldehyde 3-phosphate + Sedoheptulose 7-phosphate <=> D-Erythrose 4-phosphate + D-Fructose 6-phosphate. Sedoheptulose 7-phosphate + D-Glyceraldehyde 3-phosphate <=> D-Erythrose 4-phosphate + D-Fructose 6-phosphate (R08575, EC 2.2.1.2). Catalysed by transaldolase: tal (G3257_16475), tal (G3257_23395).
  D-Fructose 6-phosphate <=> D-Fructose 1,6-bisphosphate. D-Fructose 1,6-bisphosphate + H2O <=> D-Fructose 6-phosphate + Orthophosphate (R00762, EC 3.1.3.11). Catalysed by fructose-1,6-bisphosphatase I: G3257_24735.
  D-Fructose 6-phosphate <=> D-Fructose 1,6-bisphosphate. Diphosphate + D-Fructose 6-phosphate <=> Orthophosphate + D-Fructose 1,6-bisphosphate (R00764, EC 2.7.1.90). Catalysed by ATP-dependent phosphofructokinase / diphosphate-dependent phosphofructokinase: G3257_27000.
  L-2-Aminoadipate <=> 2-Oxoadipate. L-2-Aminoadipate + 2-Oxoglutarate <=> 2-Oxoadipate + L-Glutamate (R01939, EC 2.6.1.39). Catalysed by 2-aminoadipate transaminase: G3257_10635.
  2-Oxoadipate <=> Glutaryl-CoA. 2-Oxoadipate + CoA + NAD+ <=> Glutaryl-CoA + CO2 + NADH + H+ (R01933, EC 1.2.1.-). Catalysed by dihydrolipoyl dehydrogenase: G3257_00460, lpdA; 2-oxoglutarate dehydrogenase E2 component (dihydrolipoamide succinyltransferase): odhB.
  Glutaryl-CoA <=> Crotonoyl-CoA. Glutaryl-CoA + Electron-transferring flavoprotein <=> Crotonoyl-CoA + Reduced electron-transferring flavoprotein + CO2 (R02488, EC 1.3.8.6). Catalysed by glutaryl-CoA dehydrogenase: G3257_27500.
  Indole <=> L-Tryptophan. L-Serine + Indole <=> L-Tryptophan + H2O (R00674, EC 4.2.1.20). Catalysed by tryptophan synthase alpha chain: G3257_22625; tryptophan synthase beta chain: trpB.
  S-Adenosyl-L-methionine <=> S-Adenosylmethioninamine. S-Adenosyl-L-methionine + H+ <=> S-Adenosylmethioninamine + CO2 (R00178, EC 4.1.1.50). Catalysed by S-adenosylmethionine decarboxylase: speD (G3257_01595).
  Shikimate <=> 3-Dehydroshikimate. Shikimate + PQQ <=> 3-Dehydroshikimate + PQQH2 (R02415, EC 1.1.5.8). Catalysed by quinate dehydrogenase (quinone): G3257_15335, G3257_15500.
  L-Arginine <=> Agmatine. L-Arginine <=> Agmatine + CO2 (R00566, EC 4.1.1.19). Catalysed by arginine decarboxylase: G3257_18080.
  Agmatine <=> N-Carbamoylputrescine. Agmatine + H2O <=> N-Carbamoylputrescine + Ammonia (R01416, EC 3.5.3.12). Catalysed by agmatine deiminase: G3257_14495, G3257_14500.
  Prephenate <=> 3-(4-Hydroxyphenyl)pyruvate. Prephenate + NAD+ <=> 3-(4-Hydroxyphenyl)pyruvate + CO2 + NADH + H+ (R01728, EC 1.3.1.12). Catalysed by prephenate dehydrogenase: G3257_07820.
  Isocitrate <=> Oxalosuccinate. Isocitrate + NADP+ <=> Oxalosuccinate + NADPH + H+ (R01899, EC 1.1.1.42). Catalysed by isocitrate dehydrogenase: icd (G3257_08495), G3257_17665.
  Oxalosuccinate <=> 2-Oxoglutarate. Oxalosuccinate <=> 2-Oxoglutarate + CO2 (R00268, EC 1.1.1.42). Catalysed by isocitrate dehydrogenase: icd, G3257_17665.
  (S)-Malate <=> Oxaloacetate. (S)-Malate + Quinone <=> Oxaloacetate + Hydroquinone (R00361, EC 1.1.5.4). Catalysed by malate dehydrogenase (quinone): mqo (G3257_25915).
  (S)-Malate <=> Fumarate. (S)-Malate <=> Fumarate + H2O (R01082, EC 4.2.1.2). Catalysed by fumarate hydratase, class I: G3257_06840; fumarate hydratase, class II: fumC (G3257_07460).
  D-Glucose 1-phosphate <=> alpha-D-Glucose 6-phosphate (R00959, EC 5.4.2.2). Catalysed by phosphoglucomutase: G3257_24370; phosphomannomutase / phosphoglucomutase: G3257_25575.
  alpha-D-Glucose 6-phosphate <=> beta-D-Glucose 6-phosphate (R02739, EC 5.1.3.15, 5.3.1.9). Catalysed by glucose-6-phosphate 1-epimerase: G3257_25350; glucose-6-phosphate isomerase: pgi (G3257_23345).
  beta-D-Glucose 6-phosphate <=> D-Glucono-1,5-lactone 6-phosphate. beta-D-Glucose 6-phosphate + NADP+ <=> D-Glucono-1,5-lactone 6-phosphate + NADPH + H+ (R02736, EC 1.1.1.363, 1.1.1.49). Catalysed by glucose-6-phosphate 1-dehydrogenase: zwf (G3257_23360).
  beta-D-Glucose 6-phosphate <=> D-Glucono-1,5-lactone 6-phosphate. beta-D-Glucose 6-phosphate + NAD+ <=> D-Glucono-1,5-lactone 6-phosphate + NADH + H+ (R10907, EC 1.1.1.363). Catalysed by glucose-6-phosphate 1-dehydrogenase: zwf.
  alpha-D-Glucose 6-phosphate <=> beta-D-Fructose 6-phosphate (R02740, EC 5.3.1.9). Catalysed by glucose-6-phosphate isomerase: pgi.
  alpha-D-Glucose 6-phosphate <=> D-Fructose 6-phosphate (R13199, EC 5.3.1.9). Catalysed by glucose-6-phosphate isomerase: pgi.
  D-Glucose 1-phosphate <=> D-Glucose 6-phosphate (R08639, EC 5.4.2.2). Catalysed by phosphoglucomutase: G3257_24370; phosphomannomutase / phosphoglucomutase: G3257_25575.
  D-Glucose 6-phosphate <=> D-Glucose. ATP + D-Glucose <=> ADP + D-Glucose 6-phosphate (R00299, EC 2.7.1.2). Catalysed by glucokinase: G3257_06730, G3257_12855.
  D-Glucose <=> D-Glucono-1,5-lactone. D-Glucose + Quinone <=> D-Glucono-1,5-lactone + Hydroquinone (R00305, EC 1.1.5.9). Catalysed by glucose dehydrogenase: G3257_17465.
  D-Gluconic acid <=> 6-Phospho-D-gluconate. ATP + D-Gluconic acid <=> ADP + 6-Phospho-D-gluconate (R01737, EC 2.7.1.12). Catalysed by gluconokinase: G3257_12185.
  D-Glucose <=> D-Glucono-1,5-lactone. D-Glucose + Ubiquinone <=> D-Glucono-1,5-lactone + Ubiquinol (R06620, EC 1.1.5.2). Catalysed by quinoprotein glucose dehydrogenase: G3257_10285, G3257_14845.
  D-Glucose 6-phosphate <=> D-Fructose 6-phosphate (R00771, EC 5.3.1.9). Catalysed by glucose-6-phosphate isomerase: pgi.
  1D-myo-Inositol 3-phosphate <=> myo-Inositol. 1D-myo-Inositol 3-phosphate + H2O <=> myo-Inositol + Orthophosphate (R01187, EC 3.1.3.25). Catalysed by myo-inositol-1(or 4)-monophosphatase: G3257_10100.
  myo-Inositol <=> 2,4,6/3,5-Pentahydroxycyclohexanone. myo-Inositol + NAD+ <=> 2,4,6/3,5-Pentahydroxycyclohexanone + NADH + H+ (R01183, EC 1.1.1.18). Catalysed by myo-inositol 2-dehydrogenase / D-chiro-inositol 1-dehydrogenase: G3257_12960, iolG (G3257_12965).
  Starch <=> Maltose + Dextrin. Starch <=> Dextrin + Maltose (R02112, EC 3.2.1.1). Catalysed by alpha-amylase: G3257_11885.
  Maltodextrin <=> Maltose. Maltodextrin + H2O <=> Maltose (R11262, EC 3.2.1.1). Catalysed by alpha-amylase: G3257_11885.
  L-Homoserine <=> O-Succinyl-L-homoserine. Succinyl-CoA + L-Homoserine <=> CoA + O-Succinyl-L-homoserine (R01777, EC 2.3.1.46). Catalysed by homoserine O-acetyltransferase/O-succinyltransferase: G3257_04760.
  Succinate <=> Succinyl-CoA. ATP + Succinate + CoA <=> ADP + Orthophosphate + Succinyl-CoA (R00405, EC 6.2.1.5). Catalysed by succinyl-CoA synthetase alpha subunit: sucD (G3257_26950); succinyl-CoA synthetase beta subunit: sucC (G3257_26955).
  Succinate <=> Fumarate. Quinone + Succinate <=> Hydroquinone + Fumarate (R02164, EC 1.3.5.1). Catalysed by succinate dehydrogenase flavoprotein subunit: G3257_22115; succinate dehydrogenase iron-sulfur subunit: G3257_22110; succinate dehydrogenase cytochrome b subunit: sdhC (G3257_22125); succinate dehydrogenase membrane anchor subunit: sdhD (G3257_22120).
  Succinate <=> Succinyl-CoA. Succinyl-CoA + Acetate <=> Acetyl-CoA + Succinate (R10343, EC 2.8.3.18). Catalysed by succinyl-CoA:acetate CoA-transferase: G3257_22180.
  L-Threonine <=> 2-Oxobutanoate. L-Threonine <=> 2-Oxobutanoate + Ammonia (R00996, EC 4.3.1.19). Catalysed by threonine dehydratase: ilvA; L-serine/L-threonine ammonia-lyase: G3257_20125.
  Protodeoxyviolaceinic acid <=> Protoviolaceinic acid. Protodeoxyviolaceinic acid + NADH + H+ + Oxygen <=> Protoviolaceinic acid + NAD+ + H2O (R11158, EC 1.14.13.217). Catalysed by protodeoxyviolaceinate monooxygenase: vioD.
  Protoviolaceinic acid <=> Violaceinic acid. Protoviolaceinic acid + Oxygen + NADH + H+ <=> Violaceinic acid + NAD+ + H2O (R11373, EC 1.14.13.224). Catalysed by violacein synthase: vioC.
  Penicillin <=> Penicilloic acid. Penicillin + H2O <=> Penicilloic acid (R06363, EC 3.5.2.6). Catalysed by beta-lactamase class A: bla (G3257_06990).
  Fe-coproporphyrin III <=> Coproporphyrin III. Fe-coproporphyrin III + 2 H+ <=> Coproporphyrin III + Fe2+ (R11329, EC 4.99.1.9). Catalysed by protoporphyrin/coproporphyrin ferrochelatase: G3257_27170.
  Aminofructose 6-phosphate <=> Iminoerythrose 4-phosphate. Aminofructose 6-phosphate + D-Ribose 5-phosphate <=> Iminoerythrose 4-phosphate + Sedoheptulose 7-phosphate (R06590, EC 2.2.1.1). Catalysed by transketolase: tkt, G3257_27380, G3257_27385.
  AMP <=> ADP. ATP + AMP <=> 2 ADP (R00127, EC 2.7.4.3). Catalysed by adenylate kinase: adk (G3257_08140).
  IMP <=> 1-(5'-Phosphoribosyl)-5-formamido-4-imidazolecarboxamide. IMP + H2O <=> 1-(5'-Phosphoribosyl)-5-formamido-4-imidazolecarboxamide (R01127, EC 3.5.4.10). Catalysed by phosphoribosylaminoimidazolecarboxamide formyltransferase / IMP cyclohydrolase: purH (G3257_05150).
  IMP <=> Xanthosine 5'-phosphate. IMP + NAD+ + H2O <=> Xanthosine 5'-phosphate + NADH + H+ (R01130, EC 1.1.1.205). Catalysed by IMP dehydrogenase: guaB (G3257_13815).
  Xanthosine 5'-phosphate <=> Xanthine. Xanthosine 5'-phosphate + Diphosphate <=> Xanthine + 5-Phospho-alpha-D-ribose 1-diphosphate (R02142, EC 2.4.2.8). Catalysed by hypoxanthine phosphoribosyltransferase: G3257_01800.
  Xanthosine 5'-phosphate <=> Xanthosine. Xanthosine 5'-phosphate + H2O <=> Xanthosine + Orthophosphate (R02719, EC 3.1.3.5). Catalysed by 5'-nucleotidase: G3257_06105, G3257_18495; 5'/3'-nucleotidase: surE (G3257_22025).
  Xanthosine <=> Xanthine. Xanthosine + Orthophosphate <=> Xanthine + alpha-D-Ribose 1-phosphate (R02297, EC 2.4.2.1). Catalysed by purine-nucleoside phosphorylase: xapA (G3257_06165); purine/pyrimidine-nucleoside phosphorylase: G3257_08715.
  L-Asparagine <=> L-Aspartate. L-Asparagine + H2O <=> L-Aspartate + Ammonia (R00485, EC 3.5.1.1). Catalysed by L-asparaginase: G3257_00270.
  Sulfate <=> Adenylyl sulfate. ATP + Sulfate <=> Diphosphate + Adenylyl sulfate (R00529, EC 2.7.7.4). Catalysed by sulfate adenylyltransferase subunit 1: G3257_08610; sulfate adenylyltransferase subunit 2: cysD (G3257_08615).
  L-Asparagine <=> L-Aspartate. ATP + L-Aspartate + L-Glutamine + H2O <=> AMP + Diphosphate + L-Asparagine + L-Glutamate (R00578, EC 6.3.5.4). Catalysed by asparagine synthase (glutamine-hydrolysing): asnB (G3257_08330).
  Ethanol <=> Acetaldehyde. Ethanol + NADP+ <=> Acetaldehyde + NADPH + H+ (R00746, EC 1.1.1.2). Catalysed by alcohol dehydrogenase (NADP+): G3257_15330.
  Ethanol <=> Acetaldehyde. Ethanol + NAD+ <=> Acetaldehyde + NADH + H+ (R00754, EC 1.1.1.1). Catalysed by S-(hydroxymethyl)glutathione dehydrogenase / alcohol dehydrogenase: G3257_04310, G3257_05255; alcohol dehydrogenase, propanol-preferring: G3257_16035.
  5-Phosphoribosylamine <=> 5-Phospho-alpha-D-ribose 1-diphosphate. 5-Phosphoribosylamine + Diphosphate + L-Glutamate <=> L-Glutamine + 5-Phospho-alpha-D-ribose 1-diphosphate + H2O (R01072, EC 2.4.2.14). Catalysed by amidophosphoribosyltransferase: purF (G3257_22600).
  L-Leucine <=> 4-Methyl-2-oxopentanoate. L-Leucine + 2-Oxoglutarate <=> 4-Methyl-2-oxopentanoate + L-Glutamate (R01090, EC 2.6.1.42). Catalysed by branched-chain amino acid aminotransferase: G3257_12665.
  Butanoyl-CoA <=> Crotonoyl-CoA. Butanoyl-CoA + FAD <=> FADH2 + Crotonoyl-CoA (R01175, EC 1.3.8.1). Catalysed by butyryl-CoA dehydrogenase: G3257_00770.
  alpha-D-Glucose <=> beta-D-Glucose (R01602, EC 5.1.3.3). Catalysed by aldose 1-epimerase: G3257_01675, G3257_02135, G3257_18910.
  beta-D-Glucose <=> beta-D-Glucose 6-phosphate. ATP + beta-D-Glucose <=> ADP + beta-D-Glucose 6-phosphate (R01600, EC 2.7.1.2). Catalysed by glucokinase: G3257_06730, G3257_12855.
  Apo-[acyl-carrier protein] <=> Acyl-carrier protein. CoA + Apo-[acyl-carrier protein] <=> Adenosine 3',5'-bisphosphate + Acyl-carrier protein (R01625, EC 2.7.8.7). Catalysed by holo-[acyl-carrier protein] synthase: G3257_20520.
  alpha-D-Glucose <=> alpha-D-Glucose 6-phosphate. ATP + alpha-D-Glucose <=> ADP + alpha-D-Glucose 6-phosphate (R01786, EC 2.7.1.2). Catalysed by glucokinase: G3257_06730, G3257_12855.
  Prunasin <=> Mandelonitrile. Prunasin + H2O <=> Mandelonitrile + D-Glucose (R02558, EC 3.2.1.21). Catalysed by beta-glucosidase: G3257_17505; beta-glucosidase: G3257_08090.
  Prunasin <=> Amygdalin. Prunasin + D-Glucose <=> Amygdalin + H2O (R02985, EC 3.2.1.21). Catalysed by beta-glucosidase: G3257_17505; beta-glucosidase: G3257_08090.
  (S)-2-Methylbutanoyl-CoA <=> 2-Methylbut-2-enoyl-CoA. (S)-2-Methylbutanoyl-CoA + Acceptor <=> 2-Methylbut-2-enoyl-CoA + Reduced acceptor (R03172, EC 1.3.8.1). Catalysed by butyryl-CoA dehydrogenase: G3257_00770.
  5-Phosphoribosylamine <=> 5'-Phosphoribosylglycinamide. ATP + 5-Phosphoribosylamine + Glycine <=> ADP + Orthophosphate + 5'-Phosphoribosylglycinamide (R04144, EC 6.3.4.13). Catalysed by phosphoribosylamine---glycine ligase: purD (G3257_24775).
  5'-Phosphoribosylglycinamide <=> 5'-Phosphoribosyl-N-formylglycinamide. 10-Formyltetrahydrofolate + 5'-Phosphoribosylglycinamide <=> Tetrahydrofolate + 5'-Phosphoribosyl-N-formylglycinamide (R04325, EC 2.1.2.2). Catalysed by phosphoribosylglycinamide formyltransferase 1: G3257_24140.
  5'-Phosphoribosyl-N-formylglycinamide <=> 2-(Formamido)-N1-(5'-phosphoribosyl)acetamidine. ATP + 5'-Phosphoribosyl-N-formylglycinamide + L-Glutamine + H2O <=> ADP + Orthophosphate + 2-(Formamido)-N1-(5'-phosphoribosyl)acetamidine + L-Glutamate (R04463, EC 6.3.5.3). Catalysed by phosphoribosylformylglycinamidine synthase: purL (G3257_15365).
  2-(Formamido)-N1-(5'-phosphoribosyl)acetamidine <=> Aminoimidazole ribotide. ATP + 2-(Formamido)-N1-(5'-phosphoribosyl)acetamidine <=> ADP + Orthophosphate + Aminoimidazole ribotide (R04208, EC 6.3.3.1). Catalysed by phosphoribosylformylglycinamidine cyclo-ligase: purM (G3257_27020).
  Aminoimidazole ribotide <=> 5-Carboxyamino-1-(5-phospho-D-ribosyl)imidazole. ATP + Aminoimidazole ribotide + HCO3- <=> ADP + Orthophosphate + 5-Carboxyamino-1-(5-phospho-D-ribosyl)imidazole (R07404, EC 6.3.4.18). Catalysed by 5-(carboxyamino)imidazole ribonucleotide synthase: G3257_26845.
  5-Carboxyamino-1-(5-phospho-D-ribosyl)imidazole <=> 1-(5-Phospho-D-ribosyl)-5-amino-4-imidazolecarboxylate (R07405, EC 5.4.99.18). Catalysed by 5-(carboxyamino)imidazole ribonucleotide mutase: G3257_11570, purE (G3257_26850).
  1-(5-Phospho-D-ribosyl)-5-amino-4-imidazolecarboxylate <=> 1-(5'-Phosphoribosyl)-5-amino-4-(N-succinocarboxamide)-imidazole. ATP + 1-(5-Phospho-D-ribosyl)-5-amino-4-imidazolecarboxylate + L-Aspartate <=> ADP + Orthophosphate + 1-(5'-Phosphoribosyl)-5-amino-4-(N-succinocarboxamide)-imidazole (R04591, EC 6.3.2.6). Catalysed by phosphoribosylaminoimidazole-succinocarboxamide synthase: G3257_26855.
  1-(5'-Phosphoribosyl)-5-amino-4-(N-succinocarboxamide)-imidazole <=> 1-(5'-Phosphoribosyl)-5-amino-4-imidazolecarboxamide. 1-(5'-Phosphoribosyl)-5-amino-4-(N-succinocarboxamide)-imidazole <=> Fumarate + 1-(5'-Phosphoribosyl)-5-amino-4-imidazolecarboxamide (R04559, EC 4.3.2.2). Catalysed by adenylosuccinate lyase: purB (G3257_27805).
  1-(5'-Phosphoribosyl)-5-amino-4-imidazolecarboxamide <=> 1-(5'-Phosphoribosyl)-5-formamido-4-imidazolecarboxamide. 10-Formyltetrahydrofolate + 1-(5'-Phosphoribosyl)-5-amino-4-imidazolecarboxamide <=> Tetrahydrofolate + 1-(5'-Phosphoribosyl)-5-formamido-4-imidazolecarboxamide (R04560, EC 2.1.2.3). Catalysed by phosphoribosylaminoimidazolecarboxamide formyltransferase / IMP cyclohydrolase: purH.
  5'-Phosphoribosylglycinamide <=> 5'-Phosphoribosyl-N-formylglycinamide. Formate + ATP + 5'-Phosphoribosylglycinamide <=> ADP + Orthophosphate + 5'-Phosphoribosyl-N-formylglycinamide (R06974, EC 6.3.1.21). Catalysed by phosphoribosylglycinamide formyltransferase 2: purT (G3257_15575).
  2-Octaprenyl-6-methoxy-1,4-benzoquinone <=> 2-Octaprenyl-3-methyl-6-methoxy-1,4-benzoquinone. 2-Octaprenyl-6-methoxy-1,4-benzoquinone + S-Adenosyl-L-methionine <=> 2-Octaprenyl-3-methyl-6-methoxy-1,4-benzoquinone + S-Adenosyl-L-homocysteine (R04990). Catalysed by demethylmenaquinone methyltransferase / 2-methoxy-6-polyprenyl-1,4-benzoquinol methylase: ubiE.
  Ethanol <=> Acetaldehyde. Ethanol + 2 Ferricytochrome c <=> 2 Ferrocytochrome c + Acetaldehyde + 2 H+ (R05198, EC 1.1.2.8). Catalysed by alcohol dehydrogenase (cytochrome c): G3257_28140.
  2-Octaprenyl-3-methyl-5-hydroxy-6-methoxy-1,4-benzoquinone <=> Ubiquinone-8. 2-Octaprenyl-3-methyl-5-hydroxy-6-methoxy-1,4-benzoquinone + S-Adenosyl-L-methionine <=> Ubiquinone-8 + S-Adenosyl-L-homocysteine (R05614, EC 2.1.1.64). Catalysed by 2-polyprenyl-6-hydroxyphenyl methylase / 3-demethylubiquinone-9 3-methyltransferase: ubiG.
  Ethanol <=> Acetaldehyde. Ethanol + Ubiquinone <=> Acetaldehyde + Ubiquinol (R09479, EC 1.1.5.5). Catalysed by alcohol dehydrogenase (quinone), cytochrome c subunit: G3257_28290.
  dTDP-6-deoxy-beta-L-talose <=> dTDP-L-rhamnose (R10279, EC 5.1.3.25). Catalysed by dTDP-L-rhamnose 4-epimerase: G3257_24935, G3257_27355.
  UDP-glucose <=> D-Glucose 1-phosphate. UTP + D-Glucose 1-phosphate <=> Diphosphate + UDP-glucose (R00289, EC 2.7.7.9). Catalysed by UTP--glucose-1-phosphate uridylyltransferase: galU (G3257_13655).
  D-Fructose <=> D-Fructose 6-phosphate. ATP + D-Fructose <=> ADP + D-Fructose 6-phosphate (R00760, EC 2.7.1.4). Catalysed by fructokinase: G3257_12845.
  Sucrose <=> D-Fructose. Sucrose + H2O <=> D-Fructose + D-Glucose (R00801, EC 3.2.1.20). Catalysed by alpha-glucosidase: G3257_11910, G3257_14700.
  alpha,alpha'-Trehalose 6-phosphate <=> alpha,alpha-Trehalose. alpha,alpha'-Trehalose 6-phosphate + H2O <=> alpha,alpha-Trehalose + Orthophosphate (R02778, EC 3.1.3.12). Catalysed by trehalose 6-phosphate phosphatase: otsB (G3257_14945).
  Prephytoene diphosphate <=> all-trans-Phytoene + Diphosphate (R07270, EC 2.5.1.32). Catalysed by 15-cis-phytoene synthase: hpnD.
  Enzyme N6-(dihydrolipoyl)lysine + NAD+ <=> Enzyme N6-(lipoyl)lysine + NADH + H+ (R07618, EC 1.8.1.4). Catalysed by dihydrolipoyl dehydrogenase: G3257_00460, lpdA.

Other genes on the map:
  plsX (G3257_20605): phosphate acyltransferase PlsX [K03621; EC 2.3.1.274]
  G3257_11755: sterol-binding protein [K24843]

Modules complete in this genome:
  Valine/isoleucine biosynthesis, pyruvate => valine / 2-oxobutanoate => isoleucine (M00019)
  Cysteine biosynthesis, serine => cysteine (M00021)
  Shikimate pathway, phosphoenolpyruvate + erythrose-4P => chorismate (M00022)
  Tryptophan biosynthesis, chorismate => tryptophan (M00023)
  Phenylalanine biosynthesis, chorismate => phenylpyruvate => phenylalanine (M00024)
  Riboflavin biosynthesis, plants and bacteria, GTP => riboflavin/FMN/FAD (M00125)
  Histidine biosynthesis, PRPP => histidine (M00026)
  Glyoxylate cycle (M00012)
  Ubiquinone biosynthesis, prokaryotes, chorismate (+ polyprenyl-PP) => ubiquinol (M00117)
  Threonine biosynthesis, aspartate => homoserine => threonine (M00018)
  Heme biosynthesis, plants and bacteria, glutamate => heme (M00121)
  Leucine biosynthesis, 2-oxoisovalerate => 2-oxoisocaproate (M00432)
  dTDP-L-Rha biosynthesis, Glc-1P => dTDP-L-Rha (M00793)
  Violacein biosynthesis, tryptophan => violacein (M00808)
  Ubiquinone biosynthesis, O2-independent, prokaryotes, chorismate (+ polyprenyl-PP) => ubiquinol (M00989)

Related pathways:
  Glycolysis / Gluconeogenesis; Citrate cycle (TCA cycle); Pentose phosphate pathway; Ascorbate and aldarate metabolism; Ubiquinone and other terpenoid-quinone biosynthesis; Arginine biosynthesis; Purine metabolism; Alanine, aspartate and glutamate metabolism; Glycine, serine and threonine metabolism; Monobactam biosynthesis; Cysteine and methionine metabolism; Valine, leucine and isoleucine degradation; Valine, leucine and isoleucine biosynthesis; Lysine biosynthesis; Carbapenem biosynthesis; Histidine metabolism; Tryptophan metabolism; Phenylalanine, tyrosine and tryptophan biosynthesis; Novobiocin biosynthesis; Staurosporine biosynthesis; Cyanoamino acid metabolism; Starch and sucrose metabolism; Streptomycin biosynthesis; Polyketide sugar unit biosynthesis; Acarbose and validamycin biosynthesis; Glycerophospholipid metabolism; alpha-Linolenic acid metabolism; Glyoxylate and dicarboxylate metabolism; Butanoate metabolism; Riboflavin metabolism; Pantothenate and CoA biosynthesis; Porphyrin metabolism; Terpenoid backbone biosynthesis; Carotenoid biosynthesis; Biosynthesis of various plant secondary metabolites
